# De Novo Triacylglycerol Biosynthesis TG(18:0/15:0/18:4(6Z,9Z,12Z,15Z)) (SMP0018282, PW019157)

Organism: Homo sapiens
Category: Metabolite Pathway / Metabolic

## Reactions
1. NADH + Dihydroxyacetone phosphate + Hydrogen Ion => NAD + Glycerol 3-phosphate; enzyme: Glycerol-3-phosphate dehydrogenase [NAD(+)], cytoplasmic (GPD1)
2. Stearoyl-CoA + Glycerol 3-phosphate => Coenzyme A + LPA(18:0/0:0); enzyme: Glycerol-3-phosphate acyltransferase 1, mitochondrial (GPAM)
3. LPA(18:0/0:0) + Pentadecanoyl-CoA => Coenzyme A + PA(18:0/15:0); enzyme: 1-acyl-sn-glycerol-3-phosphate acyltransferase alpha (AGPAT1)
4. Water + PA(18:0/15:0) => Phosphate + DG(18:0/15:0/0:0); enzyme: Phosphatidate phosphatase LPIN1 (LPIN1)
5. Stearidonoyl-CoA + DG(18:0/15:0/0:0) => Coenzyme A + TG(18:0/15:0/18:4(6Z,9Z,12Z,15Z)); enzyme: Diacylglycerol O-acyltransferase 1 (DGAT1)

## Linked pathways
Glycolysis via Dihydroxyacetone phosphate

## Proteins
Glycerol-3-phosphate acyltransferase 1, mitochondrial (GPAM, Q9HCL2); Glycerol-3-phosphate dehydrogenase [NAD(+)], cytoplasmic (GPD1, P21695); 1-acyl-sn-glycerol-3-phosphate acyltransferase alpha (AGPAT1, Q99943); Diacylglycerol O-acyltransferase 1 (DGAT1, O75907); Phosphatidate phosphatase LPIN1 (LPIN1, Q14693)

## Metabolites
Coenzyme A; DG(18:0/15:0/0:0); Dihydroxyacetone phosphate; Glycerol 3-phosphate; Hydrogen Ion; LPA(18:0/0:0); NAD; NADH; PA(18:0/15:0); Pentadecanoyl-CoA; Phosphate; Stearidonoyl-CoA; Stearoyl-CoA; TG(18:0/15:0/18:4(6Z,9Z,12Z,15Z)); Water

## Description
A triglyceride (TG, triacylglycerol, TAG, or triacylglyceride) is an ester derived from glycerol and three fatty acids. Triglycerides are the main constituents of body fat in humans and other animals, as well as vegetable fat. They are also present in the blood to enable the bidirectional transference of adipose fat and blood glucose from the liver, and are a major component of human skin oils. (Wikipedia) De novo biosynthesis of triglycerides is also known as the phosphatidic acid pathway, and it is mainly associated with the liver and adipose tissue. All membrane-localized enzymes are coloured dark green in the image. First, dihydroxyacetone phosphate (or glycerone phosphate) from glycolysis is used by the cytosolic enzyme glycerol-3-phosphate dehydrogenase [NAD(+)] to synthesize sn-glycerol 3-phosphate. Second, the mitochondrial outer membrane enzyme glycerol-3-phosphate acyltransferase esterifies an acyl-group to the sn-1 position of sn-glycerol 3-phosphate to form 1-acyl-sn-glycerol 3-phosphate (lysophosphatidic acid or LPA). The next three steps are localized to the endoplasmic reticulum membrane. The enzyme 1-acyl-sn-glycerol-3-phosphate acyltransferase converts LPA into phosphatidic acid (1,2-diacyl-sn-glycerol 3-phosphate) by esterifying an acyl-group to the sn-2 position of the glycerol backbone. Next, magnesium-dependent phosphatidate phosphatase catalyzes the conversion of phosphatidic acid into diacylglycerol. Last, the enzyme diacylglycerol O-acyltransferase synthesizes triacylglycerol from diacylglycerol and a fatty acyl-CoA.

## References
PMID 18238778, PMID 21873652, PMID 16214399, PMID 8944226, PMID 24549054, PMID 7772607, PMID 14702039, PMID 17974005